Model Exported from COBRA Toolbox (hongzhonglu/yeast_GEM_multi_omics_analysis), a genome-scale metabolic model of Saccharomyces cerevisiae S288C: subsystems with one or two reactions

1. 8-amino-7-oxononanoate synthase
   H+ + L-alanine + pimeloyl-CoA → 8-amino-7-oxononanoate + CO2 + CoA  (cytoplasm)
   Note: model.S(601,77) curated (PR #222)
Subsystem: Biotin metabolism

1. methylglyoxal synthase
   dihydroxyacetone phosphate → methylglyoxal + phosphate  (cytoplasm)
Subsystem: Propanoate metabolism

1. superoxide:superoxide oxidoreductase
   2 H+ + 2 superoxide → hydrogen peroxide + oxygen  (cytoplasm)
   Genes: SOD2 [YHR008C]
   Note: added after new annotation (PR #142) | rxnDirection curated (PR #227)
2. superoxide:superoxide oxidoreductase
   2 H+ + 2 superoxide → hydrogen peroxide + oxygen  (cytoplasm)
   Genes: SOD1 [YJR104C]
   Note: added after new annotation (PR #142) | rxnDirection curated (PR #227)
Subsystem: Superoxide metabolism

1. Zinc transporter YKE4
   Zn(2+) (s_4026) ⇌ Zn(2+) (s_4027)  (cytoplasm)
   Genes: ZRC1 [YMR243C] or COT1 [YOR316C]
   Note: added after new annotation (PR #142)
Subsystem: Transport [m, v]

1. 8-oxo-dGTP diphosphohydrolase
   H2O + 8-oxo-dGTP → diphosphate + H+ + 8-oxo-dGMP  (cytoplasm)
   Genes: PCD1 [YLR151C]
   Note: added after new annotation (PR #142) | model.S(608,3642) curated (PR #222) | rxnDirection curated (PR #227)
Subsystem: DNA repair

1. octanoyl-[acp]:protein N6-octanoyltransferase
   octanoyl-ACP + Apoprotein ⇌ ACP1 + Protein N6-(octanoyl)lysine  (cytoplasm)
   Genes: LIP2 [YLR239C]
   Note: added after new annotation (PR #142)
2. lipoyl-[acp]:protein N6-lipoyltransferase
   Apoprotein + Lipoyl-[acp] ⇌ ACP1 + Protein N6-(lipoyl)lysine  (cytoplasm)
   Genes: LIP2 [YLR239C]
   Note: added after new annotation (PR #142)
Subsystem: Lipoic acid metabolism

1. D-Glucuronolactone:NAD+ oxidoreductase
   2 H2O + NAD + D-Glucuronolactone → 3 H+ + NADH + D-Glucarate  (cytoplasm)
   Genes: HFD1 [YMR110C]
   Note: added after new annotation (PR #142) | rxnDirection curated (PR #227)
2. 4-Trimethylammoniobutanal:NAD+ 1-oxidoreductase; 4-Trimethylammoniobutanal:NAD+ oxidoreductase
   H2O + NAD + 4-Trimethylammoniobutanal ⇌ 2 H+ + NADH + 4-Trimethylammoniobutanoate  (cytoplasm)
   Genes: HFD1 [YMR110C]
   Note: added after new annotation (PR #142) | model.S(601,3658) curated (PR #222)
Subsystem: Ascorbate and aldarate metabolism

1. farnesal:NAD+ oxidoreductase
   H2O + NAD + 2-trans,6-trans-Farnesal ⇌ 2 H+ + NADH + Farnesoic acid  (cytoplasm)
   Genes: HFD1 [YMR110C]
   Note: added after new annotation (PR #142) | model.S(601,3668) curated (PR #222)
Subsystem: Insect hormone biosynthesis

1. alkaline phosphatase
   H2O + cysteamine S-phosphate → phosphate + cysteamine  (cytoplasm)
2. Cysteamine:oxygen oxidoreductase
   oxygen + cysteamine → H+ + hypotaurine  (cytoplasm)
Subsystem: Taurine and hypotaurine metabolism